# Cardiolipin Biosynthesis CL(18:0/22:5(4Z,7Z,10Z,13Z,16Z)/18:1(9Z)/18:0) (SMP0069751, PW070765)

Organism: Mus musculus
Category: Metabolic

## Summary
Cardiolipin (CL) is an important component of the inner mitochondrial membrane where it constitutes about 20% of the total lipid composition. It is essential for the optimal function of numerous enzymes that are involved in mitochondrial energy metabolism (Wikipedia). Cardiolipin biosynthesis occurs mainly in the mitochondria, but there also exists an alternative synthesis route for CDP-diacylglycerol that takes place in the endoplasmic reticulum. This second route may supplement this pathway. All membrane-localized enzymes are coloured dark green in the image. First, dihydroxyacetone phosphate (or glycerone phosphate) from glycolysis is used by the cytosolic enzyme glycerol-3-phosphate dehydrogenase [NAD(+)] to synthesize sn-glycerol 3-phosphate. Second, the mitochondrial outer membrane enzyme glycerol-3-phosphate acyltransferase esterifies an acyl-group to the sn-1 position of sn-glycerol 3-phosphate to form 1-acyl-sn-glycerol 3-phosphate (lysophosphatidic acid or LPA). Third, the enzyme 1-acyl-sn-glycerol-3-phosphate acyltransferase converts LPA into phosphatidic acid (PA or 1,2-diacyl-sn-glycerol 3-phosphate) by esterifying an acyl-group to the sn-2 position of the glycerol backbone. PA is then transferred to the inner mitochondrial membrane to continue cardiolipin synthesis. Fourth, magnesium-dependent phosphatidate cytidylyltransferase catalyzes the conversion of PA into CDP-diacylglycerol. Fifth, CDP-diacylglycerol--glycerol-3-phosphate 3-phosphatidyltransferase synthesizes phosphatidylglycerophosphate (PGP). Sixth, phosphatidylglycerophosphatase and protein-tyrosine phosphatase dephosphorylates PGP to form phosphatidylglycerol (PG). Last, cardiolipin synthase catalyzes the synthesis of cardiolipin by transferring a phosphatidyl group from a second CDP-diacylglycerol to PG. It requires a divalent metal cation cofactor.

## Reactions
1. NADH + Dihydroxyacetone phosphate + Hydrogen Ion => NAD + Glycerol 3-phosphate; catalyst: Glycerol-3-phosphate dehydrogenase [NAD(+)], cytoplasmic (Gpd1)
2. Stearoyl-CoA + Glycerol 3-phosphate => Coenzyme A + LPA(18:0/0:0); catalyst: Glycerol-3-phosphate acyltransferase 1, mitochondrial (Gpam)
3. Osbondoyl-CoA + LPA(18:0/0:0) => Coenzyme A + PA(18:0/22:5(4Z,7Z,10Z,13Z,16Z)); catalyst: 1-acyl-sn-glycerol-3-phosphate acyltransferase epsilon (Agpat5)
4. Transport: PA(18:0/22:5(4Z,7Z,10Z,13Z,16Z)) [Mitochondrial Outer Membrane] => PA(18:0/22:5(4Z,7Z,10Z,13Z,16Z)) [Mitochondrial Inner Membrane]
5. Cytidine triphosphate + PA(18:0/22:5(4Z,7Z,10Z,13Z,16Z)) => CDP-DG(18:0/22:5(4Z,7Z,10Z,13Z,16Z)) + Pyrophosphate; catalyst: Phosphatidate cytidylyltransferase 2 (Cds2); EC 2.7.7.41
6. CDP-DG(18:0/22:5(4Z,7Z,10Z,13Z,16Z)) + Glycerol 3-phosphate => Cytidine monophosphate + PGP(18:0/22:5(4Z,7Z,10Z,13Z,16Z)); catalyst: CDP-diacylglycerol--glycerol-3-phosphate 3-phosphatidyltransferase, mitochondrial (Pgs1); EC 2.7.8.5
7. Water + PGP(18:0/22:5(4Z,7Z,10Z,13Z,16Z)) => PG(18:0/22:5(4Z,7Z,10Z,13Z,16Z)) + Phosphate; catalyst: Phosphatidylglycerophosphatase and protein-tyrosine phosphatase 1 (Ptpmt1)
8. CDP-DG(18:1(9Z)/18:0) + PG(18:0/22:5(4Z,7Z,10Z,13Z,16Z)) => Cytidine monophosphate + CL(18:0/22:5(4Z,7Z,10Z,13Z,16Z)/18:1(9Z)/18:0); catalyst: Cardiolipin synthase (CMP-forming) (Crls1)

## Linked pathways
Glycolysis via Dihydroxyacetone phosphate

## Proteins
Glycerol-3-phosphate acyltransferase 1, mitochondrial (Gpam, Q61586); Phosphatidylglycerophosphatase and protein-tyrosine phosphatase 1 (Ptpmt1, Q66GT5); CDP-diacylglycerol--glycerol-3-phosphate 3-phosphatidyltransferase, mitochondrial (Pgs1, Q8BHF7); Phosphatidate cytidylyltransferase 2 (Cds2, Q99L43); 1-acyl-sn-glycerol-3-phosphate acyltransferase epsilon (Agpat5, Q9D1E8); Cardiolipin synthase (CMP-forming) (Crls1, Q80ZM8); Glycerol-3-phosphate dehydrogenase [NAD(+)], cytoplasmic (Gpd1, P13707)

## Metabolites
CDP-DG(18:0/22:5(4Z,7Z,10Z,13Z,16Z)); CDP-DG(18:1(9Z)/18:0); CL(18:0/22:5(4Z,7Z,10Z,13Z,16Z)/18:1(9Z)/18:0); Coenzyme A; Cytidine monophosphate; Cytidine triphosphate; Dihydroxyacetone phosphate; Glycerol 3-phosphate; Hydrogen Ion; LPA(18:0/0:0); NAD; NADH; Osbondoyl-CoA; PA(18:0/22:5(4Z,7Z,10Z,13Z,16Z)); PG(18:0/22:5(4Z,7Z,10Z,13Z,16Z)); PGP(18:0/22:5(4Z,7Z,10Z,13Z,16Z)); Phosphate; Pyrophosphate; Stearoyl-CoA; Water